Pathway: Fatty acid metabolism - Taurulus bubalis (long-spined sea-scorpion)
KEGG pathway tbu01212
Organism: Taurulus bubalis (long-spined sea-scorpion)
Projected from a reference pathway through KEGG orthologs, so not all of it need apply to this organism.
Only part of this genome's gene assignments is listed here.
Class: Pathway map

[Fatty acid biosynthesis, elongation (module M00083, complete in this genome)]
1. Acetyl-[acyl-carrier protein] + Malonyl-[acyl-carrier protein] => Acetoacetyl-[acp]. Acetyl-[acyl-carrier protein] + Malonyl-[acyl-carrier protein] <=> Acetoacetyl-[acp] + CO2 + Acyl-carrier protein (R04355, EC 2.3.1.179, 2.3.1.85). Catalysed by fatty acid synthase, animal type: fasn (306753652); 3-oxoacyl-[acyl-carrier-protein] synthase II: oxsm (306749149).
2. Acetoacetyl-[acp] => (3R)-3-Hydroxybutanoyl-[acyl-carrier protein]. (3R)-3-Hydroxybutanoyl-[acyl-carrier protein] + NADP+ <=> Acetoacetyl-[acp] + NADPH + H+ (R04533, EC 2.3.1.85). Catalysed by fatty acid synthase, animal type: fasn.
3. (3R)-3-Hydroxybutanoyl-[acyl-carrier protein] => But-2-enoyl-[acyl-carrier protein]. (3R)-3-Hydroxybutanoyl-[acyl-carrier protein] <=> But-2-enoyl-[acyl-carrier protein] + H2O (R04428, EC 2.3.1.85). Catalysed by fatty acid synthase, animal type: fasn.
4. But-2-enoyl-[acyl-carrier protein] => Butyryl-[acp]. Butyryl-[acp] + NADP+ <=> But-2-enoyl-[acyl-carrier protein] + NADPH + H+ (R04430, EC 2.3.1.85, 1.3.1.-). Catalysed by fatty acid synthase, animal type: fasn; mitochondrial enoyl-[acyl-carrier protein] reductase / trans-2-enoyl-CoA reductase: mecr (306744564).
5. Butyryl-[acp] + Malonyl-[acyl-carrier protein] => 3-Oxohexanoyl-[acp]. Butyryl-[acp] + Malonyl-[acyl-carrier protein] <=> 3-Oxohexanoyl-[acp] + CO2 + Acyl-carrier protein (R04952, EC 2.3.1.179, 2.3.1.85). Catalysed by fatty acid synthase, animal type: fasn; 3-oxoacyl-[acyl-carrier-protein] synthase II: oxsm.
6. 3-Oxohexanoyl-[acp] => (3R)-3-Hydroxyhexanoyl-[acyl-carrier protein]. (3R)-3-Hydroxyhexanoyl-[acyl-carrier protein] + NADP+ <=> 3-Oxohexanoyl-[acp] + NADPH + H+ (R04953, EC 2.3.1.85). Catalysed by fatty acid synthase, animal type: fasn.
7. (3R)-3-Hydroxyhexanoyl-[acyl-carrier protein] => trans-Hex-2-enoyl-[acp]. (3R)-3-Hydroxyhexanoyl-[acyl-carrier protein] <=> trans-Hex-2-enoyl-[acp] + H2O (R04954, EC 2.3.1.85). Catalysed by fatty acid synthase, animal type: fasn.
8. trans-Hex-2-enoyl-[acp] => Hexanoyl-[acp]. Hexanoyl-[acp] + NADP+ <=> trans-Hex-2-enoyl-[acp] + NADPH + H+ (R04956, EC 2.3.1.85, 1.3.1.-). Catalysed by fatty acid synthase, animal type: fasn; mitochondrial enoyl-[acyl-carrier protein] reductase / trans-2-enoyl-CoA reductase: mecr.
9. Hexanoyl-[acp] + Malonyl-[acyl-carrier protein] => 3-Oxooctanoyl-[acp]. Hexanoyl-[acp] + Malonyl-[acyl-carrier protein] <=> 3-Oxooctanoyl-[acp] + CO2 + Acyl-carrier protein (R04957, EC 2.3.1.179, 2.3.1.85). Catalysed by fatty acid synthase, animal type: fasn; 3-oxoacyl-[acyl-carrier-protein] synthase II: oxsm.
10. 3-Oxooctanoyl-[acp] => (3R)-3-Hydroxyoctanoyl-[acyl-carrier protein]. (3R)-3-Hydroxyoctanoyl-[acyl-carrier protein] + NADP+ <=> 3-Oxooctanoyl-[acp] + NADPH + H+ (R04536, EC 2.3.1.85). Catalysed by fatty acid synthase, animal type: fasn.
11. (3R)-3-Hydroxyoctanoyl-[acyl-carrier protein] => trans-Oct-2-enoyl-[acp]. (3R)-3-Hydroxyoctanoyl-[acyl-carrier protein] <=> trans-Oct-2-enoyl-[acp] + H2O (R04537, EC 2.3.1.85). Catalysed by fatty acid synthase, animal type: fasn.
12. trans-Oct-2-enoyl-[acp] => Octanoyl-[acp]. Octanoyl-[acp] + NADP+ <=> trans-Oct-2-enoyl-[acp] + NADPH + H+ (R04959, EC 2.3.1.85, 1.3.1.-). Catalysed by fatty acid synthase, animal type: fasn; mitochondrial enoyl-[acyl-carrier protein] reductase / trans-2-enoyl-CoA reductase: mecr.
13. Octanoyl-[acp] + Malonyl-[acyl-carrier protein] => 3-Oxodecanoyl-[acp]. Octanoyl-[acp] + Malonyl-[acyl-carrier protein] <=> 3-Oxodecanoyl-[acp] + CO2 + Acyl-carrier protein (R04960, EC 2.3.1.179, 2.3.1.85). Catalysed by fatty acid synthase, animal type: fasn; 3-oxoacyl-[acyl-carrier-protein] synthase II: oxsm.
14. 3-Oxodecanoyl-[acp] => (3R)-3-Hydroxydecanoyl-[acyl-carrier protein]. (3R)-3-Hydroxydecanoyl-[acyl-carrier protein] + NADP+ <=> 3-Oxodecanoyl-[acp] + NADPH (R04534, EC 2.3.1.85). Catalysed by fatty acid synthase, animal type: fasn.
15. (3R)-3-Hydroxydecanoyl-[acyl-carrier protein] => trans-Dec-2-enoyl-[acp]. (3R)-3-Hydroxydecanoyl-[acyl-carrier protein] <=> trans-Dec-2-enoyl-[acp] + H2O (R04535, EC 2.3.1.85). Catalysed by fatty acid synthase, animal type: fasn.
16. trans-Dec-2-enoyl-[acp] => Decanoyl-[acp]. Decanoyl-[acp] + NADP+ <=> trans-Dec-2-enoyl-[acp] + NADPH + H+ (R04962, EC 2.3.1.85, 1.3.1.-). Catalysed by fatty acid synthase, animal type: fasn; mitochondrial enoyl-[acyl-carrier protein] reductase / trans-2-enoyl-CoA reductase: mecr.
17. Decanoyl-[acp] + Malonyl-[acyl-carrier protein] => 3-Oxododecanoyl-[acp]. Decanoyl-[acp] + Malonyl-[acyl-carrier protein] <=> 3-Oxododecanoyl-[acp] + CO2 + Acyl-carrier protein (R04963, EC 2.3.1.179, 2.3.1.85). Catalysed by fatty acid synthase, animal type: fasn; 3-oxoacyl-[acyl-carrier-protein] synthase II: oxsm.
18. 3-Oxododecanoyl-[acp] => (3R)-3-Hydroxydodecanoyl-[acyl-carrier protein]. (3R)-3-Hydroxydodecanoyl-[acyl-carrier protein] + NADP+ <=> 3-Oxododecanoyl-[acp] + NADPH + H+ (R04964, EC 2.3.1.85). Catalysed by fatty acid synthase, animal type: fasn.
19. (3R)-3-Hydroxydodecanoyl-[acyl-carrier protein] => trans-Dodec-2-enoyl-[acp]. (3R)-3-Hydroxydodecanoyl-[acyl-carrier protein] <=> trans-Dodec-2-enoyl-[acp] + H2O (R04965, EC 2.3.1.85). Catalysed by fatty acid synthase, animal type: fasn.
20. trans-Dodec-2-enoyl-[acp] => Dodecanoyl-[acyl-carrier protein]. Dodecanoyl-[acyl-carrier protein] + NADP+ <=> trans-Dodec-2-enoyl-[acp] + NADPH + H+ (R04725, EC 2.3.1.85, 1.3.1.-). Catalysed by fatty acid synthase, animal type: fasn; mitochondrial enoyl-[acyl-carrier protein] reductase / trans-2-enoyl-CoA reductase: mecr.
21. Dodecanoyl-[acyl-carrier protein] + Malonyl-[acyl-carrier protein] => 3-Oxotetradecanoyl-[acp]. Dodecanoyl-[acyl-carrier protein] + Malonyl-[acyl-carrier protein] <=> 3-Oxotetradecanoyl-[acp] + CO2 + Acyl-carrier protein (R04726, EC 2.3.1.179, 2.3.1.85). Catalysed by fatty acid synthase, animal type: fasn; 3-oxoacyl-[acyl-carrier-protein] synthase II: oxsm.
22. 3-Oxotetradecanoyl-[acp] => (3R)-3-Hydroxytetradecanoyl-[acyl-carrier protein]. (3R)-3-Hydroxytetradecanoyl-[acyl-carrier protein] + NADP+ <=> 3-Oxotetradecanoyl-[acp] + NADPH + H+ (R04566, EC 2.3.1.85). Catalysed by fatty acid synthase, animal type: fasn.
23. (3R)-3-Hydroxytetradecanoyl-[acyl-carrier protein] => trans-Tetradec-2-enoyl-[acp]. (3R)-3-Hydroxytetradecanoyl-[acyl-carrier protein] <=> trans-Tetradec-2-enoyl-[acp] + H2O (R04568, EC 2.3.1.85). Catalysed by fatty acid synthase, animal type: fasn.
24. trans-Tetradec-2-enoyl-[acp] => Tetradecanoyl-[acp]. Tetradecanoyl-[acp] + NADP+ <=> trans-Tetradec-2-enoyl-[acp] + NADPH + H+ (R04967, EC 2.3.1.85, 1.3.1.-). Catalysed by fatty acid synthase, animal type: fasn; mitochondrial enoyl-[acyl-carrier protein] reductase / trans-2-enoyl-CoA reductase: mecr.
25. Tetradecanoyl-[acp] + Malonyl-[acyl-carrier protein] => 3-Oxohexadecanoyl-[acp]. Tetradecanoyl-[acp] + Malonyl-[acyl-carrier protein] <=> 3-Oxohexadecanoyl-[acp] + CO2 + Acyl-carrier protein (R04968, EC 2.3.1.179, 2.3.1.85). Catalysed by fatty acid synthase, animal type: fasn; 3-oxoacyl-[acyl-carrier-protein] synthase II: oxsm.
26. 3-Oxohexadecanoyl-[acp] => (3R)-3-Hydroxypalmitoyl-[acyl-carrier protein]. (3R)-3-Hydroxypalmitoyl-[acyl-carrier protein] + NADP+ <=> 3-Oxohexadecanoyl-[acp] + NADPH + H+ (R04543, EC 2.3.1.85). Catalysed by fatty acid synthase, animal type: fasn.
27. (3R)-3-Hydroxypalmitoyl-[acyl-carrier protein] => trans-Hexadec-2-enoyl-[acp]. (3R)-3-Hydroxypalmitoyl-[acyl-carrier protein] <=> trans-Hexadec-2-enoyl-[acp] + H2O (R04544, EC 2.3.1.85). Catalysed by fatty acid synthase, animal type: fasn.
28. trans-Hexadec-2-enoyl-[acp] => Hexadecanoyl-[acp]. Hexadecanoyl-[acp] + NADP+ <=> trans-Hexadec-2-enoyl-[acp] + NADPH + H+ (R04970, EC 2.3.1.85, 1.3.1.-). Catalysed by fatty acid synthase, animal type: fasn; mitochondrial enoyl-[acyl-carrier protein] reductase / trans-2-enoyl-CoA reductase: mecr.

[beta-Oxidation (module M00087, complete in this genome)]
1. Palmitoyl-CoA => trans-Hexadec-2-enoyl-CoA. Palmitoyl-CoA + FAD <=> trans-Hexadec-2-enoyl-CoA + FADH2 (R01279, EC 1.3.3.6, 1.3.8.7). Catalysed by acyl-CoA oxidase: acox3 (306733760), acox1 (306737338); acyl-CoA dehydrogenase: acadm (306735343).
2. trans-Hexadec-2-enoyl-CoA <=> (S)-3-Hydroxyhexadecanoyl-CoA. (S)-3-Hydroxyhexadecanoyl-CoA <=> trans-Hexadec-2-enoyl-CoA + H2O (R04738, EC 4.2.1.17). Catalysed by enoyl-CoA hydratase: echs1 (306746798); enoyl-CoA hydratase / 3-hydroxyacyl-CoA dehydrogenase / 3,2-trans-enoyl-CoA isomerase: ehhadh (306747746); enoyl-CoA hydratase / long-chain 3-hydroxyacyl-CoA dehydrogenase: hadhab (306740657).
3. (S)-3-Hydroxyhexadecanoyl-CoA <=> 3-Oxopalmitoyl-CoA. (S)-3-Hydroxyhexadecanoyl-CoA + NAD+ <=> 3-Oxopalmitoyl-CoA + NADH + H+ (R04737, EC 1.1.1.211, 1.1.1.35). Catalysed by enoyl-CoA hydratase / 3-hydroxyacyl-CoA dehydrogenase / 3,2-trans-enoyl-CoA isomerase: ehhadh; enoyl-CoA hydratase / long-chain 3-hydroxyacyl-CoA dehydrogenase: hadhab.
4. 3-Oxopalmitoyl-CoA <=> Tetradecanoyl-CoA + Acetyl-CoA. Tetradecanoyl-CoA + Acetyl-CoA <=> CoA + 3-Oxopalmitoyl-CoA (R03991, EC 2.3.1.16). Catalysed by acetyl-CoA acyltransferase 2: acaa2 (306740443).
5. Tetradecanoyl-CoA => trans-Tetradec-2-enoyl-CoA. Tetradecanoyl-CoA + FAD <=> trans-Tetradec-2-enoyl-CoA + FADH2 (R03990, EC 1.3.3.6, 1.3.8.7). Catalysed by acyl-CoA oxidase: acox3, acox1; acyl-CoA dehydrogenase: acadm.
6. trans-Tetradec-2-enoyl-CoA <=> (S)-3-Hydroxytetradecanoyl-CoA. (S)-3-Hydroxytetradecanoyl-CoA <=> trans-Tetradec-2-enoyl-CoA + H2O (R04740, EC 4.2.1.17). Catalysed by enoyl-CoA hydratase: echs1; enoyl-CoA hydratase / 3-hydroxyacyl-CoA dehydrogenase / 3,2-trans-enoyl-CoA isomerase: ehhadh; enoyl-CoA hydratase / long-chain 3-hydroxyacyl-CoA dehydrogenase: hadhab.
7. (S)-3-Hydroxytetradecanoyl-CoA <=> 3-Oxotetradecanoyl-CoA. (S)-3-Hydroxytetradecanoyl-CoA + NAD+ <=> 3-Oxotetradecanoyl-CoA + NADH (R04739, EC 1.1.1.211, 1.1.1.35). Catalysed by enoyl-CoA hydratase / 3-hydroxyacyl-CoA dehydrogenase / 3,2-trans-enoyl-CoA isomerase: ehhadh; enoyl-CoA hydratase / long-chain 3-hydroxyacyl-CoA dehydrogenase: hadhab.
8. 3-Oxotetradecanoyl-CoA <=> Lauroyl-CoA + Acetyl-CoA. Lauroyl-CoA + Acetyl-CoA <=> CoA + 3-Oxotetradecanoyl-CoA (R03858, EC 2.3.1.16). Catalysed by acetyl-CoA acyltransferase 2: acaa2.
9. Lauroyl-CoA => 2-trans-Dodecenoyl-CoA. Lauroyl-CoA + FAD <=> 2-trans-Dodecenoyl-CoA + FADH2 (R03857, EC 1.3.3.6, 1.3.8.7). Catalysed by acyl-CoA oxidase: acox3, acox1; acyl-CoA dehydrogenase: acadm.
10. 2-trans-Dodecenoyl-CoA <=> (S)-3-Hydroxydodecanoyl-CoA. (S)-3-Hydroxydodecanoyl-CoA <=> 2-trans-Dodecenoyl-CoA + H2O (R04170, EC 4.2.1.17). Catalysed by enoyl-CoA hydratase: echs1; enoyl-CoA hydratase / 3-hydroxyacyl-CoA dehydrogenase / 3,2-trans-enoyl-CoA isomerase: ehhadh; enoyl-CoA hydratase / long-chain 3-hydroxyacyl-CoA dehydrogenase: hadhab.
11. (S)-3-Hydroxydodecanoyl-CoA <=> 3-Oxododecanoyl-CoA. (S)-3-Hydroxydodecanoyl-CoA + NAD+ <=> 3-Oxododecanoyl-CoA + NADH + H+ (R04741, EC 1.1.1.211, 1.1.1.35). Catalysed by enoyl-CoA hydratase / 3-hydroxyacyl-CoA dehydrogenase / 3,2-trans-enoyl-CoA isomerase: ehhadh; enoyl-CoA hydratase / long-chain 3-hydroxyacyl-CoA dehydrogenase: hadhab.
12. 3-Oxododecanoyl-CoA <=> Decanoyl-CoA + Acetyl-CoA. Decanoyl-CoA + Acetyl-CoA <=> CoA + 3-Oxododecanoyl-CoA (R04742, EC 2.3.1.16). Catalysed by acetyl-CoA acyltransferase 2: acaa2.
13. Decanoyl-CoA => trans-Dec-2-enoyl-CoA. Decanoyl-CoA + FAD <=> trans-Dec-2-enoyl-CoA + FADH2 (R04754, EC 1.3.3.6, 1.3.8.7). Catalysed by acyl-CoA oxidase: acox3, acox1; acyl-CoA dehydrogenase: acadm.
14. trans-Dec-2-enoyl-CoA <=> (S)-Hydroxydecanoyl-CoA. (S)-Hydroxydecanoyl-CoA <=> trans-Dec-2-enoyl-CoA + H2O (R04744, EC 4.2.1.17). Catalysed by enoyl-CoA hydratase: echs1; enoyl-CoA hydratase / 3-hydroxyacyl-CoA dehydrogenase / 3,2-trans-enoyl-CoA isomerase: ehhadh; enoyl-CoA hydratase / long-chain 3-hydroxyacyl-CoA dehydrogenase: hadhab.
15. (S)-Hydroxydecanoyl-CoA <=> 3-Oxodecanoyl-CoA. (S)-Hydroxydecanoyl-CoA + NAD+ <=> 3-Oxodecanoyl-CoA + NADH + H+ (R04743, EC 1.1.1.211, 1.1.1.35). Catalysed by enoyl-CoA hydratase / 3-hydroxyacyl-CoA dehydrogenase / 3,2-trans-enoyl-CoA isomerase: ehhadh; enoyl-CoA hydratase / long-chain 3-hydroxyacyl-CoA dehydrogenase: hadhab.
16. 3-Oxodecanoyl-CoA <=> Octanoyl-CoA + Acetyl-CoA. Octanoyl-CoA + Acetyl-CoA <=> CoA + 3-Oxodecanoyl-CoA (R03778, EC 2.3.1.16). Catalysed by acetyl-CoA acyltransferase 2: acaa2.
17. Octanoyl-CoA => trans-Oct-2-enoyl-CoA. Octanoyl-CoA + FAD <=> trans-Oct-2-enoyl-CoA + FADH2 (R03777, EC 1.3.3.6, 1.3.8.7). Catalysed by acyl-CoA oxidase: acox3, acox1; acyl-CoA dehydrogenase: acadm.
18. trans-Oct-2-enoyl-CoA <=> (S)-3-Hydroxyoctanoyl-CoA. (S)-3-Hydroxyoctanoyl-CoA <=> trans-Oct-2-enoyl-CoA + H2O (R04746, EC 4.2.1.17). Catalysed by enoyl-CoA hydratase: echs1; enoyl-CoA hydratase / 3-hydroxyacyl-CoA dehydrogenase / 3,2-trans-enoyl-CoA isomerase: ehhadh; enoyl-CoA hydratase / long-chain 3-hydroxyacyl-CoA dehydrogenase: hadhab.
19. (S)-3-Hydroxyoctanoyl-CoA <=> 3-Oxooctanoyl-CoA. (S)-3-Hydroxyoctanoyl-CoA + NAD+ <=> 3-Oxooctanoyl-CoA + NADH + H+ (R04745, EC 1.1.1.211, 1.1.1.35). Catalysed by enoyl-CoA hydratase / 3-hydroxyacyl-CoA dehydrogenase / 3,2-trans-enoyl-CoA isomerase: ehhadh; enoyl-CoA hydratase / long-chain 3-hydroxyacyl-CoA dehydrogenase: hadhab.
20. 3-Oxooctanoyl-CoA <=> Hexanoyl-CoA + Acetyl-CoA. Hexanoyl-CoA + Acetyl-CoA <=> CoA + 3-Oxooctanoyl-CoA (R04747, EC 2.3.1.16). Catalysed by acetyl-CoA acyltransferase 2: acaa2.
21. Hexanoyl-CoA => trans-Hex-2-enoyl-CoA. Hexanoyl-CoA + FAD <=> trans-Hex-2-enoyl-CoA + FADH2 (R04751, EC 1.3.3.6, 1.3.8.7). Catalysed by acyl-CoA oxidase: acox3, acox1; acyl-CoA dehydrogenase: acadm.
22. trans-Hex-2-enoyl-CoA <=> (S)-Hydroxyhexanoyl-CoA. (S)-Hydroxyhexanoyl-CoA <=> trans-Hex-2-enoyl-CoA + H2O (R04749, EC 4.2.1.17). Catalysed by enoyl-CoA hydratase: echs1; enoyl-CoA hydratase / 3-hydroxyacyl-CoA dehydrogenase / 3,2-trans-enoyl-CoA isomerase: ehhadh; enoyl-CoA hydratase / long-chain 3-hydroxyacyl-CoA dehydrogenase: hadhab.
23. (S)-Hydroxyhexanoyl-CoA <=> 3-Oxohexanoyl-CoA. (S)-Hydroxyhexanoyl-CoA + NAD+ <=> 3-Oxohexanoyl-CoA + NADH + H+ (R04748, EC 1.1.1.211, 1.1.1.35). Catalysed by enoyl-CoA hydratase / 3-hydroxyacyl-CoA dehydrogenase / 3,2-trans-enoyl-CoA isomerase: ehhadh; enoyl-CoA hydratase / long-chain 3-hydroxyacyl-CoA dehydrogenase: hadhab.
24. 3-Oxohexanoyl-CoA <=> Butanoyl-CoA + Acetyl-CoA. Acetyl-CoA + Butanoyl-CoA <=> CoA + 3-Oxohexanoyl-CoA (R01177, EC 2.3.1.16). Catalysed by acetyl-CoA acyltransferase 2: acaa2.
25. Butanoyl-CoA <=> Crotonoyl-CoA. Butanoyl-CoA + FAD <=> FADH2 + Crotonoyl-CoA (R01175, EC 1.3.3.6, 1.3.8.7). Catalysed by acyl-CoA oxidase: acox3, acox1; acyl-CoA dehydrogenase: acadm.
26. Crotonoyl-CoA <=> (S)-3-Hydroxybutanoyl-CoA. (S)-3-Hydroxybutanoyl-CoA <=> Crotonoyl-CoA + H2O (R03026, EC 4.2.1.17). Catalysed by enoyl-CoA hydratase: echs1; enoyl-CoA hydratase / 3-hydroxyacyl-CoA dehydrogenase / 3,2-trans-enoyl-CoA isomerase: ehhadh; enoyl-CoA hydratase / long-chain 3-hydroxyacyl-CoA dehydrogenase: hadhab.
27. (S)-3-Hydroxybutanoyl-CoA <=> Acetoacetyl-CoA. (S)-3-Hydroxybutanoyl-CoA + NAD+ <=> Acetoacetyl-CoA + NADH + H+ (R01975, EC 1.1.1.35). Catalysed by enoyl-CoA hydratase / 3-hydroxyacyl-CoA dehydrogenase / 3,2-trans-enoyl-CoA isomerase: ehhadh.
28. Acetoacetyl-CoA <=> Acetyl-CoA. 2 Acetyl-CoA <=> CoA + Acetoacetyl-CoA (R00238, EC 2.3.1.16). Catalysed by acetyl-CoA acyltransferase 2: acaa2.

[Fatty acid elongation in mitochondria (module M00085, complete in this genome)]
1. Acyl-CoA + Acetyl-CoA => 3-Oxoacyl-CoA. Acyl-CoA + Acetyl-CoA <=> CoA + 3-Oxoacyl-CoA (R00391, EC 2.3.1.16). Catalysed by acetyl-CoA acyltransferase 2: acaa2.
2. 3-Oxoacyl-CoA => (3S)-3-Hydroxyacyl-CoA. (3S)-3-Hydroxyacyl-CoA + NAD+ <=> 3-Oxoacyl-CoA + NADH + H+ (R01778, EC 1.1.1.211). Catalysed by enoyl-CoA hydratase / long-chain 3-hydroxyacyl-CoA dehydrogenase: hadhab.
3. (3S)-3-Hydroxyacyl-CoA => trans-2,3-Dehydroacyl-CoA. (3S)-3-Hydroxyacyl-CoA <=> trans-2,3-Dehydroacyl-CoA + H2O (R02685, EC 4.2.1.17). Catalysed by enoyl-CoA hydratase: echs1; enoyl-CoA hydratase / long-chain 3-hydroxyacyl-CoA dehydrogenase: hadhab.
4. trans-2,3-Dehydroacyl-CoA => Acyl-CoA. Acyl-CoA + NADP+ <=> trans-2,3-Dehydroacyl-CoA + NADPH + H+ (R07162, EC 1.3.1.38). Catalysed by mitochondrial enoyl-[acyl-carrier protein] reductase / trans-2-enoyl-CoA reductase: mecr.
5. From the substrate of step 1: Butanoyl-CoA + Acetyl-CoA <=> 3-Oxohexanoyl-CoA. Reaction R01177 (acaa2), as in step 24 of module M00087.
6. 3-Oxohexanoyl-CoA <=> (S)-Hydroxyhexanoyl-CoA. Reaction R04748 (ehhadh, hadhab), as in step 23 of module M00087.
7. (S)-Hydroxyhexanoyl-CoA <=> trans-Hex-2-enoyl-CoA. Reaction R04749 (echs1, ehhadh, hadhab), as in step 22 of module M00087.
8. trans-Hex-2-enoyl-CoA => Hexanoyl-CoA. trans-Hex-2-enoyl-CoA + NADPH + H+ <=> Hexanoyl-CoA + NADP+ (R06985, EC 1.3.1.38). Catalysed by mitochondrial enoyl-[acyl-carrier protein] reductase / trans-2-enoyl-CoA reductase: mecr.
9. Hexanoyl-CoA + Acetyl-CoA <=> 3-Oxooctanoyl-CoA. Reaction R04747 (acaa2), as in step 20 of module M00087.
10. 3-Oxooctanoyl-CoA <=> (S)-3-Hydroxyoctanoyl-CoA. Reaction R04745 (ehhadh, hadhab), as in step 19 of module M00087.
11. (S)-3-Hydroxyoctanoyl-CoA <=> trans-Oct-2-enoyl-CoA. Reaction R04746 (echs1, ehhadh, hadhab), as in step 18 of module M00087.
12. trans-Oct-2-enoyl-CoA => Octanoyl-CoA. Octanoyl-CoA + NADP+ <=> trans-Oct-2-enoyl-CoA + NADPH + H+ (R03776, EC 1.3.1.38). Catalysed by mitochondrial enoyl-[acyl-carrier protein] reductase / trans-2-enoyl-CoA reductase: mecr.
13. Octanoyl-CoA + Acetyl-CoA <=> 3-Oxodecanoyl-CoA. Reaction R03778 (acaa2), as in step 16 of module M00087.
14. 3-Oxodecanoyl-CoA <=> (S)-Hydroxydecanoyl-CoA. Reaction R04743 (ehhadh, hadhab), as in step 15 of module M00087.
15. (S)-Hydroxydecanoyl-CoA <=> trans-Dec-2-enoyl-CoA. Reaction R04744 (echs1, ehhadh, hadhab), as in step 14 of module M00087.
16. trans-Dec-2-enoyl-CoA => Decanoyl-CoA. Decanoyl-CoA + NADP+ <=> trans-Dec-2-enoyl-CoA + NADPH + H+ (R04753, EC 1.3.1.38). Catalysed by mitochondrial enoyl-[acyl-carrier protein] reductase / trans-2-enoyl-CoA reductase: mecr.
17. Decanoyl-CoA + Acetyl-CoA <=> 3-Oxododecanoyl-CoA. Reaction R04742 (acaa2), as in step 12 of module M00087.
18. 3-Oxododecanoyl-CoA <=> (S)-3-Hydroxydodecanoyl-CoA. Reaction R04741 (ehhadh, hadhab), as in step 11 of module M00087.
19. (S)-3-Hydroxydodecanoyl-CoA <=> 2-trans-Dodecenoyl-CoA. Reaction R04170 (echs1, ehhadh, hadhab), as in step 10 of module M00087.
20. 2-trans-Dodecenoyl-CoA => Lauroyl-CoA. Lauroyl-CoA + NADP+ <=> 2-trans-Dodecenoyl-CoA + NADPH + H+ (R03856, EC 1.3.1.38). Catalysed by mitochondrial enoyl-[acyl-carrier protein] reductase / trans-2-enoyl-CoA reductase: mecr.
21. Lauroyl-CoA + Acetyl-CoA <=> 3-Oxotetradecanoyl-CoA. Reaction R03858 (acaa2), as in step 8 of module M00087.
22. 3-Oxotetradecanoyl-CoA <=> (S)-3-Hydroxytetradecanoyl-CoA. Reaction R04739 (ehhadh, hadhab), as in step 7 of module M00087.
23. (S)-3-Hydroxytetradecanoyl-CoA <=> trans-Tetradec-2-enoyl-CoA. Reaction R04740 (echs1, ehhadh, hadhab), as in step 6 of module M00087.
24. trans-Tetradec-2-enoyl-CoA => Tetradecanoyl-CoA. Tetradecanoyl-CoA + NADP+ <=> trans-Tetradec-2-enoyl-CoA + NADPH + H+ (R03989, EC 1.3.1.38). Catalysed by mitochondrial enoyl-[acyl-carrier protein] reductase / trans-2-enoyl-CoA reductase: mecr.
25. Tetradecanoyl-CoA + Acetyl-CoA <=> 3-Oxopalmitoyl-CoA. Reaction R03991 (acaa2), as in step 4 of module M00087.
26. 3-Oxopalmitoyl-CoA <=> (S)-3-Hydroxyhexadecanoyl-CoA. Reaction R04737 (ehhadh, hadhab), as in step 3 of module M00087.
27. (S)-3-Hydroxyhexadecanoyl-CoA <=> trans-Hexadec-2-enoyl-CoA. Reaction R04738 (echs1, ehhadh, hadhab), as in step 2 of module M00087.
28. trans-Hexadec-2-enoyl-CoA => Palmitoyl-CoA. Palmitoyl-CoA + NADP+ <=> trans-Hexadec-2-enoyl-CoA + NADPH + H+ (R01278, EC 1.3.1.38). Catalysed by mitochondrial enoyl-[acyl-carrier protein] reductase / trans-2-enoyl-CoA reductase: mecr.

[beta-Oxidation, peroxisome, VLCFA (module M00861, partly present)]
1. (6Z,9Z,12Z,15Z,18Z,21Z)-Tetracosahexaenoyl-CoA => (2E,6Z,9Z,12Z,15Z,18Z,21Z)-Tetracosaheptaenoyl-CoA. (6Z,9Z,12Z,15Z,18Z,21Z)-Tetracosahexaenoyl-CoA + Oxygen <=> (2E,6Z,9Z,12Z,15Z,18Z,21Z)-Tetracosaheptaenoyl-CoA + Hydrogen peroxide (R07934, EC 1.3.3.6). Catalysed by acyl-CoA oxidase: acox3, acox1.
2. (2E,6Z,9Z,12Z,15Z,18Z,21Z)-Tetracosaheptaenoyl-CoA => (3R,6Z,9Z,12Z,15Z,18Z,21Z)-3-Hydroxytetracosahexaenoyl-CoA. Reaction R07935.
3. (3R,6Z,9Z,12Z,15Z,18Z,21Z)-3-Hydroxytetracosahexaenoyl-CoA => (6Z,9Z,12Z,15Z,18Z,21Z)-3-Oxotetracosahexaenoyl-CoA. Reaction R07936.
4. (6Z,9Z,12Z,15Z,18Z,21Z)-3-Oxotetracosahexaenoyl-CoA => (4Z,7Z,10Z,13Z,16Z,19Z)-Docosahexaenoyl-CoA. (4Z,7Z,10Z,13Z,16Z,19Z)-Docosahexaenoyl-CoA + Acetyl-CoA <=> CoA + (6Z,9Z,12Z,15Z,18Z,21Z)-3-Oxotetracosahexaenoyl-CoA (R07937, EC 2.3.1.176). Catalysed by sterol carrier protein 2: scp2a (306743353).
5. New starting compound: (6Z,9Z,12Z,15Z,18Z)-Tetracosapentaenoyl-CoA => (2E,6Z,9Z,12Z,15Z,18Z)-Tetracosahexaenoyl-CoA. (6Z,9Z,12Z,15Z,18Z)-Tetracosapentaenoyl-CoA + Oxygen <=> (2E,6Z,9Z,12Z,15Z,18Z)-Tetracosahexaenoyl-CoA + Hydrogen peroxide (R07950, EC 1.3.3.6). Catalysed by acyl-CoA oxidase: acox3, acox1.
6. (2E,6Z,9Z,12Z,15Z,18Z)-Tetracosahexaenoyl-CoA => (3R,6Z,9Z,12Z,15Z,18Z)-3-Hydroxytetracosapentaenoyl-CoA. Reaction R07951.
7. (3R,6Z,9Z,12Z,15Z,18Z)-3-Hydroxytetracosapentaenoyl-CoA => (6Z,9Z,12Z,15Z,18Z)-3-Oxotetracosapentaenoyl-CoA. Reaction R07952.
8. (6Z,9Z,12Z,15Z,18Z)-3-Oxotetracosapentaenoyl-CoA => (4Z,7Z,10Z,13Z,16Z)-Docosapentaenoyl-CoA. (4Z,7Z,10Z,13Z,16Z)-Docosapentaenoyl-CoA + Acetyl-CoA <=> CoA + (6Z,9Z,12Z,15Z,18Z)-3-Oxotetracosapentaenoyl-CoA (R07953, EC 2.3.1.176). Catalysed by sterol carrier protein 2: scp2a.

[Fatty acid biosynthesis, initiation (module M00082, partly present)]
1. Acetyl-CoA => Malonyl-CoA. Reaction R00742.
2. Malonyl-CoA => Malonyl-[acyl-carrier protein]. Malonyl-CoA + Acyl-carrier protein <=> CoA + Malonyl-[acyl-carrier protein] (R01626, EC 2.3.1.85). Catalysed by fatty acid synthase, animal type: fasn.
3. From the substrate of step 1: Acetyl-CoA => Acetyl-[acyl-carrier protein]. Acetyl-CoA + Acyl-carrier protein <=> CoA + Acetyl-[acyl-carrier protein] (R01624, EC 2.3.1.85). Catalysed by fatty acid synthase, animal type: fasn.
4. Acetyl-[acyl-carrier protein] + Malonyl-[acyl-carrier protein] => Acetoacetyl-[acp]. Reaction R04355 (fasn, oxsm), as in step 1 of module M00083.

[Further reactions]
* Hexadecanoic acid => Palmitoyl-CoA. ATP + Hexadecanoic acid + CoA <=> AMP + Palmitoyl-CoA + Diphosphate (R01280, EC 6.2.1.3). Catalysed by long-chain-fatty-acid---CoA ligase: acsl5 (306733085), acsl1a (306738463), acsl2 (306740539), acsl3b (306742961), acsl3a (306743005), acsl4a (306745597), LOC306745651 (306745651), acsl6 (306751092).
* Hexadecanoyl-[acp] => Hexadecanoic acid. Hexadecanoyl-[acp] + H2O <=> Acyl-carrier protein + Hexadecanoic acid (R01706, EC 2.3.1.85). Catalysed by fatty acid synthase, animal type: fasn.
* Hexadecanoyl-[acp] => 3-Oxostearoyl-[acp]. Hexadecanoyl-[acp] + Malonyl-[acyl-carrier protein] <=> 3-Oxostearoyl-[acp] + Acyl-carrier protein + CO2 (R07762, EC 2.3.1.179). Catalysed by 3-oxoacyl-[acyl-carrier-protein] synthase II: oxsm.
* Palmitoyl-CoA => Hexadecanoic acid. Palmitoyl-CoA + H2O <=> CoA + Hexadecanoic acid (R01274, EC 3.1.2.22). Catalysed by palmitoyl-protein thioesterase: ppt2b (306748410), ppt1 (306748786).
* (2E)-Octadecenoyl-CoA => Stearoyl-CoA. (2E)-Octadecenoyl-CoA + NADPH + H+ <=> Stearoyl-CoA + NADP+ (R07761, EC 1.3.1.93). Catalysed by very-long-chain enoyl-CoA reductase: tecrb (306737368), tecra (306749938).
* Links Stearoyl-CoA and Oleoyl-CoA. Stearoyl-CoA + 2 Ferrocytochrome b5 + Oxygen + 2 H+ <=> Oleoyl-CoA + 2 Ferricytochrome b5 + 2 H2O (R02222, EC 1.14.19.1). Catalysed by stearoyl-CoA desaturase (Delta-9 desaturase): scd (306733351), scdb (306746515).
* L-Palmitoylcarnitine => Palmitoyl-CoA. Palmitoyl-CoA + L-Carnitine <=> CoA + L-Palmitoylcarnitine (R01923, EC 2.3.1.21). Catalysed by carnitine O-palmitoyltransferase 2: LOC306738587 (306738587).

[Modules complete in this genome]
* beta-Oxidation, acyl-CoA synthesis (M00086)
* Fatty acid biosynthesis, elongation (M00083)
* Fatty acid elongation in mitochondria (M00085)
* beta-Oxidation (M00087)
